Carbon fixation in photosynthetic organisms in an organism or community that the file does not name
Subsystem of model_delbrueckii (saranicolesousa/S4WC), a genome-scale metabolic model of an organism or community that the file does not name. It holds 3 reactions and 3 genes.
The model file names no subsystems; reactions are grouped by the subsystem or pathway that their identifiers have in BiGG, VMH, KEGG or MetaCyc, so a group may be only a fragment of its pathway.

reaction | equation | compartment | EC | gene rule | PMID
D-Fructose 6-phosphate:D-glyceraldehyde-3-phosphate glycolaldehyde transferase (2.2.1.1) | D-erythrose 4-phosphate(2-) + D-xylulose 5-phosphate <-> beta-D-fructofuranose 6-phosphate(2-) + D-glyceraldehyde 3-phosphate(2-) | cytosol | 2.2.1.1 | CCE91403 | -
sedoheptulose 1.7-bisphosphate D-glyceraldehyde-3-phosphate-lyase (4.1.2.13) | glycerone phosphate + D-erythrose 4-phosphate(2-) <-> sedoheptulose 1,7-bisphosphate(4-) | cytosol | 4.1.2.13 | CCE90795 | -
Sedoheptulose 1.7-bisphosphate 1-phosphohydrolase (3.1.3.11|3.1.3.37) | H2O + sedoheptulose 1,7-bisphosphate(4-) -> phosphate + sedoheptulose 7-phosphate(2-) | cytosol | 3.1.3.11, 3.1.3.37 | CCE93981 | -

Genes: CCE91403, CCE93981, CCE90795